# Two-component system - Staphylococcus aureus subsp. aureus Mu3 (MRSA/hetero-VISA)
KEGG pathway saw02020
Organism: Staphylococcus aureus subsp. aureus Mu3 (MRSA/hetero-VISA) (Prokaryotes > Bacteria > Bacilli > Staphylococcus)
Projected from a reference pathway through KEGG orthologs, so not all of it need apply to this organism.
Class: Environmental Information Processing > Signal transduction

[Interactions and regulation (reference wiring, genes placed by orthology)]
Orthophosphate is linked to phoR (relation type not given).
phoR activates phoP by phosphorylation.
phoP induces expression of phoB.
Potassium cation activates kdpD.
kdpD activates kdpE by phosphorylation.
kdpE induces expression of kdpA/SAHV_0071 [kdpA], kdpB and kdpC.
SAHV_1310 [desK] activates SAHV_1311 [desR] by phosphorylation.
vraS activates vraR by phosphorylation.
Oxygen is linked to srrB (relation type not given).
srrB activates srrA by phosphorylation.
srrA induces expression of SAHV_1107 [COX15].
vicK activates vicR by phosphorylation.
Oxygen is linked to SAHV_2376 [nreB] (relation type not given).
SAHV_2376 [nreB] activates SAHV_2375 [nreC] by phosphorylation.
SAHV_2375 [nreC] induces expression of narK, SAHV_2377 [nreA], SAHV_2376 [nreB], SAHV_2375 [nreC], narG, narH, SAHV_2379 [narJ] and narI.
Bacitracin is linked to the complex of SAHV_2606 [braE] + SAHV_2607 [braD] (relation type not given).
saeS activates saeR by phosphorylation.
Colistin sulfate/Polymyxin B is linked to the complex of vraF + vraG (relation type not given).
arlS activates SAHV_1403 [arlR] by phosphorylation.
lytS activates lytR by phosphorylation.
lytR induces expression of lrgA and lrgB.
agrD is linked to agrC via AIP-1/AIP-2/AIP-3.
agrC activates agrA by phosphorylation.
D-Glucose 6-phosphate is linked to the complex of SAHV_0224 [hptA] + SAHV_0223 [hptS] (relation type not given).
SAHV_0223 [hptS] activates SAHV_0222 [hptR] by phosphorylation.
SAHV_0222 [hptR] induces expression of uhpT.
SAHV_2606 [braE] activates SAHV_2608 [braS].
SAHV_2608 [braS] activates SAHV_2609 [braR] by phosphorylation.
SAHV_2609 [braR] induces expression of SAHV_2607 [braD], SAHV_2606 [braE], vraD and vraE.
vraG activates graS.
graS activates graR by phosphorylation.
graR induces expression of fmtC, vraF, vraG, dltA, dltB, dltC and dltD.

[Genes]
phoR (SAHV_1678): alkaline phosphatase synthesis sensor protein [K07636; EC 2.7.13.3]
phoP (SAHV_1679): alkaline phosphatase synthesis transcriptional regulatory protein [K07658]
phoB (SAHV_2611): alkaline phosphatase III precursor [K01077; EC 3.1.3.1]
SAHV_1377: thioredoxine reductase [K02040]
SAHV_1714: hypothetical protein [K04771; EC 3.4.21.107]
kdpD (SAHV_0070): hypothetical protein [K07646; EC 2.7.13.3]
kdpD (SAHV_2063): sensor protein [K07646; EC 2.7.13.3]
kdpE (SAHV_0069): hypothetical protein [K07667]
kdpE (SAHV_2064): KDP operon transcriptional regulatory protein [K07667]
SAHV_0071: truncated K+-transporting ATPase chain A [K01546]
kdpA (SAHV_2062): probable potassium-transporting ATPase A chain [K01546]
kdpB (SAHV_0072): potassium-transporting ATPase B chain homologue [K01547; EC 7.2.2.6]
kdpB (SAHV_2061): probable potassium-transporting ATPase B chain [K01547; EC 7.2.2.6]
kdpC (SAHV_0073): potassium-transporting ATPase C chain homologue [K01548]
kdpC (SAHV_2060): probable potassium-transporting ATPase C chain [K01548]
srrB (SAHV_1479): staphylococcal respiratory response protein [K07651; EC 2.7.13.3]
srrA (SAHV_1480): staphylococcal respiratory response protein [K07775]
SAHV_1107: hypothetical protein [K02259; EC 1.17.99.9]
vicK (SAHV_0019): two-component sensor histidine kinase [K07652; EC 2.7.13.3]
vicR (SAHV_0018): response regulator [K07668]
dnaA (SAHV_0001): chromosomal replication initiator protein [K02313]
saeS (SAHV_0702): histidine protein kinase [K10681; EC 2.7.13.3]
saeR (SAHV_0703): response regulator [K10682]
vraD (SAHV_2685): hypothetical protein [K11631]
vraE (SAHV_2686): hypothetical protein [K11632]
SAHV_2606: hypothetical protein [K19084]
SAHV_2607: hypothetical protein [K19083]
SAHV_2608: hypothetical protein [K19081; EC 2.7.13.3]
SAHV_2609: hypothetical protein [K19082]
vraG (SAHV_0659): ABC transporter permease [K19080]
vraF (SAHV_0658): ABC transporter ATP-binding protein [K19079]
graS (SAHV_0657): two-component sensor histidine kinase [K19077; EC 2.7.13.3]
graR (SAHV_0656): two-component response regulator [K19078]
dltA (SAHV_0927): D-alanine-D-alanyl carrier protein ligase [K03367; EC 6.1.1.13]
dltB (SAHV_0928): DltB membrane protein [K03739]
dltC (SAHV_0929): D-alanyl carrier protein [K14188; EC 6.1.1.13]
dltD (SAHV_0930): poly #glycerophosphate chain D-alanine transfer protein [K03740]
fmtC (SAHV_1348): oxacillin resistance-related FmtC protein [K14205; EC 2.3.2.3]
arlS (SAHV_1402): putative protein histidine kinase [K18940; EC 2.7.13.3]
SAHV_1403: truncated putative response regulator [K18941]
SAHV_0948: conserved hypothetical protein [K06347]
SAHV_1688: malate dehydrogenase homolog [K00027; EC 1.1.1.38]
lytS (SAHV_0259): two-component sensor histidine kinase [K07704; EC 2.7.13.3]
lytR (SAHV_0260): two-component response regulator [K07705]
lrgA (SAHV_0261): holin-like protein [K05338]
lrgB (SAHV_0262): holin-like protein [K05339]
agrB (SAHV_2021): accessory gene regulator B [K07813]
agrD (SAHV_2022): AgrD protein [K07800]
agrC (SAHV_2023): accessory gene regulator C [K07706; EC 2.7.13.3]
agrA (SAHV_2024): accessory gene regulator A [K07707]
narG (SAHV_2381): respiratory nitrate reductase alpha chain [K00370; EC 1.7.5.1, 1.7.99.-]
narH (SAHV_2380): nitrate reductase beta chain [K00371; EC 1.7.5.1, 1.7.99.-]
narI (SAHV_2378): nitrate reductase gamma chain [K00374; EC 1.7.5.1, 1.7.99.-]
SAHV_2379: hypothetical protein [K00373]
uhpT (SAHV_0220): hexose phosphate transport protein [K07784]
SAHV_1310: hypothetical protein [K07778; EC 2.7.13.3]
SAHV_1311: hypothetical protein [K07693]
vraS (SAHV_1870): two-component sensor histidine kinase [K07681; EC 2.7.13.3]
vraR (SAHV_1869): two-component response regulator [K07694]
SAHV_2376: hypothetical protein [K07683; EC 2.7.13.3]
SAHV_2375: hypothetical protein [K07696]
SAHV_2377: hypothetical protein [K10851]
narK (SAHV_2372): nitrite extrusion protein [K10850]
glnA (SAHV_1299): glutamine-ammonia ligase [K01915; EC 6.3.1.2]
SAHV_0351: acetyl-CoA C-acetyltransferase homologue [K00626; EC 2.3.1.9]
vraB (SAHV_0574): acetyl-CoA c-acetyltransferase [K00626; EC 2.3.1.9]
SAHV_0224: hypothetical protein [K25211]
SAHV_0223: hypothetical protein [K25212; EC 2.7.13.3]
SAHV_0222: hypothetical protein [K25213]
SAHV_1078: cytochrome D ubiquinol oxidase subunit 1 homolog [K00425; EC 7.1.1.7]
SAHV_1079: cytochrome D ubiquinol oxidase subunit II homolog [K00426; EC 7.1.1.7]
SAHV_1866: hypothetical protein [K25307; EC 3.1.3.48]
mnaA (SAHV_2095): UDP-GlcNAc 2-epimerase [K01791; EC 5.1.3.14]
capP (SAHV_0163): capsular polysaccharide synthesis enzyme Cap5P [K01791; EC 5.1.3.14]
capO (SAHV_0162): capsular polysaccharide synthesis enzyme Cap8O [K02472; EC 1.1.1.336]
